heterolactic fermentation in an organism or community that the file does not name
Subsystem of bsubtilis (hollowjellyfish0405/GEM-Analysis-gapseq-AlphaGEM-Zebrafish), a genome-scale metabolic model of an organism or community that the file does not name. It holds 52 reactions and 18 genes.

reaction | equation | compartment | EC | gene rule | PMID
ATP:D-glucose 6-phosphotransferase | D-Glucose + ATP -> H+ + ADP + D-glucose-6-phosphate | cytosol | 2.7.1.1, 2.7.1.2 | sp_P54495_P54495 | -
D-glucose-6-phosphate aldose-ketose-isomerase | D-glucose-6-phosphate <-> D-fructose-6-phosphate | cytosol | 5.3.1.9 | sp_P80860_P80860 | -
beta-D-Glucose 6-phosphate ketol-isomerase | beta-D-Glucose 6-phosphate <-> D-fructose-6-phosphate | cytosol | 5.3.1.9 | sp_P80860_P80860 | -
D-glucose-6-phosphate:NADP+ 1-oxidoreductase | NADP + D-glucose-6-phosphate <-> H+ + NADPH + 6-phospho-D-glucono-1-5-lactone | cytosol | 1.1.1.49 | sp_P54547_P54547 | -
6-Phospho-D-glucono-1,5-lactone lactonohydrolase | H2O + 6-phospho-D-glucono-1-5-lactone -> H+ + 6-Phospho-D-gluconate | cytosol | 3.1.1.31 | sp_O34499_O34499 | -
beta-D-Glucose-6-phosphate:NADP+ 1-oxoreductase | NADP + beta-D-Glucose 6-phosphate <-> H+ + NADPH + 6-phospho-D-glucono-1-5-lactone | cytosol | 1.1.1.49 | sp_P54547_P54547 | -
D-glucose-6-phosphate:NADP+ 1-oxidoreductase | NADP + 6-O-phosphonato-alpha-D-glucopyranose <-> H+ + NADPH + 6-phospho-D-glucono-1-5-lactone | cytosol | 1.1.1.49 | sp_P54547_P54547 | -
alpha-D-Glucose 6-phosphate ketol-isomerase | D-glucose-6-phosphate <-> beta-D-Glucose 6-phosphate | cytosol | 5.3.1.9 | sp_P80860_P80860 | -
2-phospho-D-glycerate hydro-lyase (phosphoenolpyruvate-forming) | 2-Phospho-D-glycerate <-> H2O + Phosphoenolpyruvate | cytosol | 4.2.1.11 | sp_P37869_P37869 | -
ATP:pyruvate 2-O-phosphotransferase | H+ + ADP + Phosphoenolpyruvate -> Pyruvate + ATP | cytosol | 2.7.1.40 | sp_P80885_P80885 | -
(S)-Lactate:NAD+ oxidoreductase | NAD + L-Lactate <-> H+ + Pyruvate + NADH | cytosol | 1.1.1.27 | sp_P13714_P13714 | -
GTP:pyruvate 2-O-phosphotransferase | H+ + Phosphoenolpyruvate + GDP -> Pyruvate + GTP | cytosol | 2.7.1.40 | sp_P80885_P80885 | -
CTP:pyruvate 2-O-phosphotransferase | H+ + Phosphoenolpyruvate + CDP -> Pyruvate + CTP | cytosol | 2.7.1.40 | sp_P80885_P80885 | -
UTP:pyruvate 2-O-phosphotransferase | H+ + UDP + Phosphoenolpyruvate -> Pyruvate + UTP | cytosol | 2.7.1.40 | sp_P80885_P80885 | -
ITP:pyruvate 2-O-phosphotransferase | H+ + Phosphoenolpyruvate + IDP -> Pyruvate + ITP | cytosol | 2.7.1.40 | sp_P80885_P80885 | -
dATP:pyruvate 2-O-phosphotransferase | H+ + Phosphoenolpyruvate + dADP -> Pyruvate + dATP | cytosol | 2.7.1.40 | sp_P80885_P80885 | -
dGTP:pyruvate 2-O-phosphotransferase | H+ + Phosphoenolpyruvate + dGDP -> Pyruvate + dGTP | cytosol | 2.7.1.40 | sp_P80885_P80885 | -
NTP:pyruvate O2-phosphotransferase | H+ + Phosphoenolpyruvate + NDP -> Pyruvate + NTP | cytosol | 2.7.1.40 | sp_P80885_P80885 | -
Ethanol:NAD+ oxidoreductase | NAD + Ethanol <-> H+ + NADH + Acetaldehyde | cytosol | 1.1.1.1 | sp_C0SPA5_C0SPA5 or sp_P71017_P71017 | -
acetaldehyde:NAD+ oxidoreductase (CoA-acetylating) | NAD + CoA + Acetaldehyde <-> H+ + NADH + Acetyl-CoA | cytosol | 1.2.1.10 | - | -
acetyl-CoA:phosphate acetyltransferase | Phosphate + Acetyl-CoA <-> CoA + Acetylphosphate | cytosol | 2.3.1.8 | sp_P39646_P39646 | -
ATP:D-fructose 6-phosphotransferase | ATP + D-Fructose -> H+ + ADP + D-fructose-6-phosphate | cytosol | 2.7.1.4 | sp_O05510_O05510 | -
Glycerol:NAD+ oxidoreductase | NAD + Glycerol <-> H+ + NADH + D-Glyceraldehyde | cytosol | 1.1.1.21, 1.1.1.139 | sp_C0SPA5_C0SPA5 or sp_O32210_O32210 or sp_O34678_O34678 or sp_P71017_P71017 | -
D-Glyceraldehyde-3-phosphate:NAD+ oxidoreductase(phosphorylating) | Phosphate + NAD + Glyceraldehyde3-phosphate <-> H+ + NADH + 1,3-Bisphospho-D-glycerate | cytosol | 1.2.1.12 | sp_O34425_O34425 or sp_P09124_P09124 | -
ATP:3-phospho-D-glycerate 1-phosphotransferase | ATP + 3-Phosphoglycerate <-> ADP + 1,3-Bisphospho-D-glycerate | cytosol | 2.7.2.3 | sp_P40924_P40924 | -
butanal:NAD+ oxidoreductase (CoA-acylating) | NAD + CoA + Butanal <-> H+ + NADH + Butyryl-CoA | cytosol | 1.2.1.10 | - | -
2,3-bisphospho-D-glycerate 2-phosphohydrolase | H2O + DPG -> Phosphate + 2 H+ + 3-Phosphoglycerate | cytosol | 5.4.2.11, 3.1.3.13 | - | -
2-Phospho-D-glycerate 2,3-phosphomutase | 2-Phospho-D-glycerate <-> 3-Phosphoglycerate | cytosol | 5.4.2.12 | sp_P39773_P39773 | -
D-Ribulose-5-phosphate 3-epimerase | D-Ribulose5-phosphate <-> D-Xylulose5-phosphate | cytosol | 5.1.3.1 | sp_O34557_O34557 | -
ATP:beta-D-glucose 6-phosphotransferase | beta-D-Glucose + ATP -> H+ + ADP + beta-D-Glucose 6-phosphate | cytosol | 2.7.1.1, 2.7.1.2 | sp_P54495_P54495 | -
Retinol:NAD+ oxidoreductase | NAD + Retinol <-> H+ + NADH + Retinal | cytosol | 1.1.1.1 | sp_C0SPA5_C0SPA5 or sp_P71017_P71017 | -
Propane-1,3-diol:NAD+ 1-oxidoreductase | H+ + NADH + Propanal <-> NAD + Optal | cytosol | 1.1.1.202 | sp_C0SPA5_C0SPA5 or sp_P71017_P71017 | -
Phenylethylalcohol:NAD+ oxidoreductase | NAD + 2-phenylethanol <-> H+ + NADH + alpha-Tolualdehyde | cytosol | 1.1.1.1 | sp_C0SPA5_C0SPA5 or sp_P71017_P71017 | -
3-Mercaptolactate:NAD+ oxidoreductase | NAD + 3-Mercaptolactate <-> H+ + NADH + Mercaptopyruvate | cytosol | 1.1.1.27 | sp_P13714_P13714 | -
3-Phospho-D-erythronate hydro-lyase | 3-Phospho-D-erythronate <-> H2O + Phosphoenol-4-deoxy-3-tetrulosonate | cytosol | 4.2.1.11 | sp_P37869_P37869 | -
4-Hydroxyphenylethanol:NAD+ oxidoreductase | NAD + Tyrosol <-> H+ + NADH + 4-Hydroxyphenylacetaldehyde | cytosol | 1.1.1.1 | sp_C0SPA5_C0SPA5 or sp_P71017_P71017 | -
rxn03282 | NAD + 5beta-Cholestane-3alpha,7alpha,26-triol <-> H+ + NADH + 3alpha,7alpha-Dihydroxy-5beta-cholestan-26-al | cytosol | 1.1.1.1 | sp_C0SPA5_C0SPA5 or sp_P71017_P71017 | -
3,4-Dihydroxyphenylethyleneglycol:NAD+ oxidoreductase | NAD + 3,4-Dihydroxyphenylethyleneglycol <-> H+ + NADH + 3,4-Dihydroxymandelaldehyde | cytosol | 1.1.1.1 | sp_C0SPA5_C0SPA5 or sp_P71017_P71017 | -
3-Methylbutanol:NAD(P) oxidoreductase | NAD + Isoamyl alcohol <-> H+ + NADH + 3-Methylbutanal | cytosol | 1.1.1.1 | sp_C0SPA5_C0SPA5 or sp_P71017_P71017 | -
1-hydroxymethylnaphthalene:NAD+ oxidoreductase | NAD + 1-Naphthalenemethanol <-> H+ + NADH + 1-Naphthaldehyde | cytosol | 1.1.1.1 | sp_C0SPA5_C0SPA5 or sp_P71017_P71017 | -
(2-naphthyl)methanol:NAD+ oxidoreductase | NAD + (2-Naphthyl)methanol <-> H+ + NADH + 2-Naphthaldehyde | cytosol | 1.1.1.1 | sp_C0SPA5_C0SPA5 or sp_P71017_P71017 | -
Trichloroethanol:NAD+ oxidoreductase | H+ + NADH + Chloral hydrate -> H2O + NAD + Trichloroethanol | cytosol | 1.1.1.1 | sp_C0SPA5_C0SPA5 or sp_P71017_P71017 | -
alcophosphamide:NAD+ oxidoreductase | H+ + NADH + Aldophosphamide <-> NAD + Alcophosphamide | cytosol | 1.1.1.1 | sp_C0SPA5_C0SPA5 or sp_P71017_P71017 | -
2-phenyl-1,3-propanediol monocarbamate:NAD+ oxidoreductase | NAD + 2-Phenyl-1,3-propanediol monocarbamate <-> H+ + NADH + 3-Carbamoyl-2-phenylpropionaldehyde | cytosol | 1.1.1.1 | sp_C0SPA5_C0SPA5 or sp_P71017_P71017 | -
4-hydroxy-5-phenyltetrahydro-1,3-oxazin-2-one:NAD+ oxidoreductase | NAD + 4-Hydroxy-5-phenyltetrahydro-1,3-oxazin-2-one <-> H+ + NADH + 5-Phenyl-1,3-oxazinane-2,4-dione | cytosol | 1.1.1.1 | sp_C0SPA5_C0SPA5 or sp_P71017_P71017 | -
trans-3-Chloro-2-propene-1-ol:NAD+ oxidoreductase | NAD + trans-3-Chloro-2-propene-1-ol <-> H+ + NADH + 3-Chloroallyl aldehyde | cytosol | 1.1.1.1 | sp_C0SPA5_C0SPA5 or sp_P71017_P71017 | -
cis-3-Chloro-2-propene-1-ol:NAD+ oxidoreductase | NAD + cis-3-Chloro-2-propene-1-ol <-> H+ + NADH + cis-3-Chloroallyl aldehyde | cytosol | 1.1.1.1 | sp_C0SPA5_C0SPA5 or sp_P71017_P71017 | -
ATP:D-fructose 6-phosphotransferase | ATP + D-Fructose -> H+ + ADP + 6-O-phosphonato-beta-D-fructofuranose | cytosol | 2.7.1.4 | sp_O05510_O05510 | -
alpha-D-Glucose 6-phosphate ketol-isomerase | 6-O-phosphonato-alpha-D-glucopyranose <-> 6-O-phosphonato-beta-D-fructofuranose | cytosol | 5.3.1.9 | sp_P80860_P80860 | -
ATP:alpha-D-glucose 6-phosphotransferase | ATP + ALPHA-D-GLUCOSE -> H+ + ADP + 6-O-phosphonato-alpha-D-glucopyranose | cytosol | 2.7.1.1, 2.7.1.2 | sp_P54495_P54495 | -
ATP:D-fructose 6-phosphotransferase | ATP + FRUCTOSE -> H+ + ADP + 6-O-phosphonato-beta-D-fructofuranose | cytosol | 2.7.1.4 | sp_O05510_O05510 | -
Ribulose Phosphate 3 Epimerase | L-ribulose-5-phosphate <-> L-Xylulose 5-phosphate | cytosol | 5.1.3.1 | sp_O34557_O34557 | -